Path2Models BMID000000141400: genome-scale metabolic model of Lawsonia intracellularis (strain PHE/MN1-00)
Generated automatically from KEGG and MetaCyc with the SuBliMinaL Toolbox for the Path2Models project (PMID 24180668). The file also holds 1066 placeholder transport steps without genes, one for each metabolite, which are not listed.

The model has 1011 reactions, 2070 metabolites and 632 genes. Metabolites by compartment: intracellular 1019, extracellular 1018, biomass 33.
The model assigns no subsystems; reactions are grouped by the KEGG pathway of their KEGG reaction, so a group may be only a fragment of its pathway. Arrows are two-way because the pipeline did not curate directions.

Subsystems (reactions, genes):
- Reactions with no subsystem: 379, 168
- Purine metabolism: 69, 70
- Pyrimidine metabolism: 55, 50
- Fatty acid biosynthesis: 43, 8
- Glycolysis / Gluconeogenesis: 30, 34
- Amino sugar and nucleotide sugar metabolism: 28, 33
- Aminoacyl-tRNA biosynthesis: 27, 52
- Porphyrin and chlorophyll metabolism: 24, 18
- Pyruvate metabolism: 21, 22
- Alanine, aspartate and glutamate metabolism: 20, 27
- One carbon pool by folate: 20, 16
- Arginine and proline metabolism: 20, 19
- Nicotinate and nicotinamide metabolism: 20, 15
- Methane metabolism: 18, 25
- Carbon fixation in photosynthetic organisms: 18, 25
- Ubiquinone and other terpenoid-quinone biosynthesis: 17, 9
- Glycerophospholipid metabolism: 17, 24
- Terpenoid backbone biosynthesis: 17, 20
- Pantothenate and CoA biosynthesis: 16, 16
- Lipopolysaccharide biosynthesis: 16, 22
- Biotin metabolism: 16, 13
- Folate biosynthesis: 16, 12
- Glyoxylate and dicarboxylate metabolism: 15, 6
- Pentose phosphate pathway: 14, 23
- Carbon fixation pathways in prokaryotes: 14, 22
- Peptidoglycan biosynthesis: 14, 19
- Fructose and mannose metabolism: 13, 19
- Glycine, serine and threonine metabolism: 13, 15
- Citrate cycle (TCA cycle): 13, 9
- Galactose metabolism: 12, 10
- Lysine biosynthesis: 12, 18
- Phenylalanine, tyrosine and tryptophan biosynthesis: 12, 13
- Valine, leucine and isoleucine biosynthesis: 12, 6
- Riboflavin metabolism: 12, 12
- Thiamine metabolism: 11, 11
- Starch and sucrose metabolism: 10, 12
- Nitrogen metabolism: 10, 6
- Valine, leucine and isoleucine degradation: 8, 8
- Cysteine and methionine metabolism: 7, 10
- Tryptophan metabolism: 7, 3
- Vitamin B6 metabolism: 7, 3
- Butanoate metabolism: 6, 5
- D-Glutamine and D-glutamate metabolism: 6, 9
- Streptomycin biosynthesis: 6, 11
- Biosynthesis of unsaturated fatty acids: 5, 5
- Taurine and hypotaurine metabolism: 5, 6
- Selenocompound metabolism: 5, 4
- Glycerolipid metabolism: 5, 7
- Benzoate degradation: 5, 1
- Polyketide sugar unit biosynthesis: 4, 9
- Propanoate metabolism: 4, 3
- Phenylalanine metabolism: 4, 2
- Dioxin degradation: 4, 1
- Pentose and glucuronate interconversions: 3, 7
- Cyanoamino acid metabolism: 3, 4
- Glucosinolate biosynthesis: 3, 4
- Polycyclic aromatic hydrocarbon degradation: 3, 1
- Xylene degradation: 3, 1
- Inositol phosphate metabolism: 2, 3
- Histidine metabolism: 2, 2
- D-Alanine metabolism: 2, 4
- Glutathione metabolism: 2, 1
- Chlorocyclohexane and chlorobenzene degradation: 2, 1
- Sulfur metabolism: 2, 2
- Ascorbate and aldarate metabolism: 1, 3
- C5-Branched dibasic acid metabolism: 1, 2
- Benzoxazinoid biosynthesis: 1, 2
- Butirosin and neomycin biosynthesis: 1, 1
- Biosynthesis of vancomycin group antibiotics: 1, 3
- Tetracycline biosynthesis: 1, 1
- Aflatoxin biosynthesis: 1, 1
- Zeatin biosynthesis: 1, 1
- beta-Alanine metabolism: 1, 1
- Biosynthesis of ansamycins: 1, 1
- Aminobenzoate degradation: 1, 1
- Nitrotoluene degradation: 1, 2
- Toluene degradation: 1, 1
- Biosynthesis of siderophore group nonribosomal peptides: 1, 0

Biomass reaction BIOMASS_REACTION: glycine + L-tyrosine zwitterion + L-aspartate(1-) + L-lysinium(1+) + L-threonine zwitterion + L-isoleucine zwitterion + L-leucine zwitterion + L-valine zwitterion + L-argininium(1+) + L-asparagine zwitterion + glutamate(1-) + L-glutamine zwitterion + L-proline + L-histidine zwitterion + L-alanine zwitterion + L-serine + L-cysteine zwitterion + L-methionine zwitterion + L-phenylalanine + L-tryptophan zwitterion + AMP + GMP(3-) + CMP + UMP(2-) + dAMP + dGMP(2-) + dCMP(2-) + dTMP + glycogen + ATP => ADP + phosphate + biomass